One subsystem of AGORA2 Leuconostoc citreum LBAE C10, a genome-scale metabolic model of Leuconostoc citreum LBAE C10, version 2.01: 5 reactions and 5 genes.
Reactions are grouped by the subsystem they have in other AGORA2 strains.

1. Hydroxymethylglutaryl CoA synthase, EC 2.3.3.10
   Coenzyme A + proton + Hydroxymethylglutaryl-CoA <=> Acetoacetyl-CoA + Acetyl-CoA + Water  (cytoplasm)
   Genes: LEUCOC10_RS03165
   MetaNetX MNXR100660

2. Mevalonate Kinase (ATP) Cytosol
   ATP + (R)-mevalonate => (R)-5-phosphonatomevalonate(3-) + ADP + proton  (cytoplasm)
   Genes: LEUCOC10_RS01945
   MetaNetX MNXR3507

3. Phosphomevalonate Kinase, Cytosol
   (R)-5-phosphonatomevalonate(3-) + ATP => (R)-5-Diphosphomevalonate + ADP  (cytoplasm)
   Genes: LEUCOC10_RS08625
   MetaNetX MNXR69766

4. Diphosphomevalonate Decarboxylase, Cytosol
   (R)-5-Diphosphomevalonate + ATP => ADP + Carbon dioxide + Isopentenyl diphosphate + hydrogenphosphate  (cytoplasm)
   Genes: LEUCOC10_RS08620
   MetaNetX MNXR68753

5. Isopentenyl-Diphosphate D-Isomerase, EC 5.3.3.2
   Isopentenyl diphosphate <=> Dimethylallyl diphosphate  (cytoplasm)
   Genes: LEUCOC10_RS08630
   Rhea 23287; KEGG R01123; MetaNetX MNXR100796

Subsystem: Squalene and cholesterol synthesis